MAG9 (Sahak212/metabolic_models): ethanol degradation I
Organism: an organism or community that the file does not name
19 reactions and 1 gene.

1. Ethanol:NAD+ oxidoreductase (rxn00543_c0), EC 1.1.1.1
   NAD + Ethanol ⇌ H+ + NADH + Acetaldehyde  (cytosol)
   Genes: contig_201_pilon_pilon_262168_263319

2. acetaldehyde:NAD+ oxidoreductase (CoA-acetylating) (rxn00171_c0), EC 1.2.1.10
   NAD + CoA + Acetaldehyde ⇌ H+ + NADH + Acetyl-CoA  (cytosol)

3. Glycerol:NAD+ oxidoreductase (rxn00763_c0), EC 1.1.1.1
   NAD + Glycerol ⇌ H+ + NADH + D-Glyceraldehyde  (cytosol)
   Genes: contig_201_pilon_pilon_262168_263319

4. butanal:NAD+ oxidoreductase (CoA-acylating) (rxn00869_c0), EC 1.2.1.10
   NAD + CoA + Butanal ⇌ H+ + NADH + Butyryl-CoA  (cytosol)

5. Retinol:NAD+ oxidoreductase (rxn01530_c0), EC 1.1.1.1
   NAD + Retinol ⇌ H+ + NADH + Retinal  (cytosol)
   Genes: contig_201_pilon_pilon_262168_263319

6. Propane-1,3-diol:NAD+ 1-oxidoreductase (rxn01710_c0), EC 1.1.1.202
   H+ + NADH + Propanal ⇌ NAD + Optal  (cytosol)
   Genes: contig_201_pilon_pilon_262168_263319

7. Phenylethylalcohol:NAD+ oxidoreductase (rxn01902_c0), EC 1.1.1.1
   NAD + 2-phenylethanol ⇌ H+ + NADH + alpha-Tolualdehyde  (cytosol)
   Genes: contig_201_pilon_pilon_262168_263319

8. 4-Hydroxyphenylethanol:NAD+ oxidoreductase (rxn02996_c0), EC 1.1.1.1
   NAD + Tyrosol ⇌ H+ + NADH + 4-Hydroxyphenylacetaldehyde  (cytosol)
   Genes: contig_201_pilon_pilon_262168_263319

9. rxn03282 (rxn03282_c0), EC 1.1.1.1
   NAD + 5beta-Cholestane-3alpha,7alpha,26-triol ⇌ H+ + NADH + 3alpha,7alpha-Dihydroxy-5beta-cholestan-26-al  (cytosol)
   Genes: contig_201_pilon_pilon_262168_263319

10. 3,4-Dihydroxyphenylethyleneglycol:NAD+ oxidoreductase (rxn03333_c0), EC 1.1.1.1
   NAD + 3,4-Dihydroxyphenylethyleneglycol ⇌ H+ + NADH + 3,4-Dihydroxymandelaldehyde  (cytosol)
   Genes: contig_201_pilon_pilon_262168_263319

11. 3-Methylbutanol:NAD(P) oxidoreductase (rxn03955_c0), EC 1.1.1.1
   NAD + Isoamyl alcohol ⇌ H+ + NADH + 3-Methylbutanal  (cytosol)
   Genes: contig_201_pilon_pilon_262168_263319

12. 1-hydroxymethylnaphthalene:NAD+ oxidoreductase (rxn04726_c0), EC 1.1.1.1
   NAD + 1-Naphthalenemethanol ⇌ H+ + NADH + 1-Naphthaldehyde  (cytosol)
   Genes: contig_201_pilon_pilon_262168_263319

13. (2-naphthyl)methanol:NAD+ oxidoreductase (rxn04736_c0), EC 1.1.1.1
   NAD + (2-Naphthyl)methanol ⇌ H+ + NADH + 2-Naphthaldehyde  (cytosol)
   Genes: contig_201_pilon_pilon_262168_263319

14. Trichloroethanol:NAD+ oxidoreductase (rxn04908_c0), EC 1.1.1.1
   H+ + NADH + Chloral hydrate → H2O + NAD + Trichloroethanol  (cytosol)
   Genes: contig_201_pilon_pilon_262168_263319

15. alcophosphamide:NAD+ oxidoreductase (rxn11809_c0), EC 1.1.1.1
   H+ + NADH + Aldophosphamide ⇌ NAD + Alcophosphamide  (cytosol)
   Genes: contig_201_pilon_pilon_262168_263319

16. 2-phenyl-1,3-propanediol monocarbamate:NAD+ oxidoreductase (rxn11834_c0), EC 1.1.1.1
   NAD + 2-Phenyl-1,3-propanediol monocarbamate ⇌ H+ + NADH + 3-Carbamoyl-2-phenylpropionaldehyde  (cytosol)
   Genes: contig_201_pilon_pilon_262168_263319

17. 4-hydroxy-5-phenyltetrahydro-1,3-oxazin-2-one:NAD+ oxidoreductase (rxn11838_c0), EC 1.1.1.1
   NAD + 4-Hydroxy-5-phenyltetrahydro-1,3-oxazin-2-one ⇌ H+ + NADH + 5-Phenyl-1,3-oxazinane-2,4-dione  (cytosol)
   Genes: contig_201_pilon_pilon_262168_263319

18. trans-3-Chloro-2-propene-1-ol:NAD+ oxidoreductase (rxn14054_c0), EC 1.1.1.1
   NAD + trans-3-Chloro-2-propene-1-ol ⇌ H+ + NADH + 3-Chloroallyl aldehyde  (cytosol)
   Genes: contig_201_pilon_pilon_262168_263319

19. cis-3-Chloro-2-propene-1-ol:NAD+ oxidoreductase (rxn14089_c0), EC 1.1.1.1
   NAD + cis-3-Chloro-2-propene-1-ol ⇌ H+ + NADH + cis-3-Chloroallyl aldehyde  (cytosol)
   Genes: contig_201_pilon_pilon_262168_263319